Gut microbiome atlas model msp_0041: Nicotinate and nicotinamide metabolism
Organism: Prevotella copri 1 (metagenomic species pangenome msp_0041)
16 reactions.
The model file names no subsystems; reactions are grouped by the subsystem or pathway that their identifiers have in BiGG, VMH, KEGG or MetaCyc, so a group may be only a fragment of its pathway.

1. NAD+ phosphohydrolase (rxn00076), EC 3.6.1.22, 3.6.1.9
   H2O + NAD => AMP + Nicotinamide ribonucleotide  (cytosol)

2. ATP:nicotinamide-nucleotide adenylyltransferase (rxn00105), EC 2.7.7.1, 2.7.7.18
   ATP + Nicotinamide ribonucleotide <=> NAD + PPi  (cytosol)

3. Nicotinamide-D-ribonucleotide amidohydrolase (rxn01669), EC 3.5.1.42
   H2O + Nicotinamide ribonucleotide => NH3 + Nicotinate ribonucleotide  (cytosol)

4. ATP:nicotinamide-nucleotide adenylyltransferase (rxn02155), EC 2.7.7.1, 2.7.7.18
   ATP + Nicotinate ribonucleotide <=> PPi + Deamido-NAD  (cytosol)

5. Deamino-NAD+:ammonia ligase (AMP-forming) (rxn00138), EC 6.3.1.5
   ATP + NH3 + Deamido-NAD => NAD + PPi + AMP  (cytosol)

6. Deamido-NAD+:L-glutamine amido-ligase (AMP-forming) (rxn00190), EC 6.3.5.1
   H2O + ATP + L-Glutamine + Deamido-NAD => NAD + PPi + AMP + L-Glutamate  (cytosol)

7. Deamino-NAD+ nucleotidohydrolase (rxn02154), EC 3.6.1.9, 3.6.1.22
   H2O + Deamido-NAD => AMP + Nicotinate ribonucleotide  (cytosol)

8. Nicotinate D-ribonucleotide phosphohydrolase (rxn02400), EC 3.1.3.5
   H2O + Nicotinate ribonucleotide => Phosphate + H+ + Nicotinate D-ribonucleoside  (cytosol)

9. Nicotinate D-ribonucleoside:orthophosphate ribosyltransferase (rxn01647), EC 2.4.2.1
   Phosphate + Nicotinate D-ribonucleoside <=> Niacin + Ribose 1-phosphate  (cytosol)

10. N-Ribosylnicotinamide:orthophosphate ribosyltransferase (rxn01646), EC 2.4.2.1
   Phosphate + N-Ribosylnicotinamide <=> Nicotinamide + Ribose 1-phosphate  (cytosol)

11. Nicotinamide amidohydrolase (rxn00938), EC 3.5.1.19
   H2O + Nicotinamide => NH3 + Niacin  (cytosol)

12. Nicotinate-nucleotide:pyrophosphate phosphoribosyltransferase (rxn02402), EC 2.4.2.19
   CO2 + PPi + Nicotinate ribonucleotide <=> 2 H+ + PRPP + Quinolinate  (cytosol)

13. Nicotinamide ribonucleotide phosphohydrolase (rxn01670), EC 3.1.3.5
   H2O + Nicotinamide ribonucleotide => Phosphate + H+ + N-Ribosylnicotinamide  (cytosol)

14. ATP:NAD+ 2'-phosphotransferase (rxn00077), EC 2.7.1.23
   ATP + NAD => NADP + ADP  (cytosol)

15. L-aspartate oxidase (rxn00338), EC 1.4.3.16
   O2 + L-Aspartate => H2O2 + H+ + Iminoaspartate  (cytosol)

16. quinolinate synthase (rxn02988), EC 2.5.1.72
   Glycerone-phosphate + Iminoaspartate => 2 H2O + Phosphate + H+ + Quinolinate  (cytosol)